# Biosynthesis of amino acids - Budorcas taxicolor (takin)
KEGG pathway btax01230
Organism: Budorcas taxicolor (takin) (Eukaryotes > Animals > Mammals > Artiodactyla)
The steps and any description are KEGG's general ones. This genome's genes are matched to them by orthology.
Class: Pathway map

Glycolysis, core module involving three-carbon compounds (module M00002, complete in this genome):
(1) Glycerone phosphate <=> D-Glyceraldehyde 3-phosphate. D-Glyceraldehyde 3-phosphate <=> Glycerone phosphate (R01015, EC 5.3.1.1). Catalysed by triosephosphate isomerase (TIM): TPI1 (128047576).
(2) D-Glyceraldehyde 3-phosphate <=> 3-Phospho-D-glyceroyl phosphate. D-Glyceraldehyde 3-phosphate + Orthophosphate + NAD+ <=> 3-Phospho-D-glyceroyl phosphate + NADH + H+ (R01061, EC 1.2.1.12). Catalysed by glyceraldehyde 3-phosphate dehydrogenase (phosphorylating): GAPDH (128047630).
(3) 3-Phospho-D-glyceroyl phosphate <=> 3-Phospho-D-glycerate. ATP + 3-Phospho-D-glycerate <=> ADP + 3-Phospho-D-glyceroyl phosphate (R01512, EC 2.7.2.3). Catalysed by phosphoglycerate kinase: PGK2 (128056787), PGK1 (128069753).
(4) 3-Phospho-D-glycerate <=> 2-Phospho-D-glycerate. 2-Phospho-D-glycerate <=> 3-Phospho-D-glycerate (R01518, EC 5.4.2.11). Catalysed by 2,3-bisphosphoglycerate-dependent phosphoglycerate mutase: PGAM2 (128055346), PGAM1 (128067706), 128069022.
(5) 2-Phospho-D-glycerate <=> Phosphoenolpyruvate. 2-Phospho-D-glycerate <=> Phosphoenolpyruvate + H2O (R00658, EC 4.2.1.11). Catalysed by enolase 1/2/3: ENO2 (128047879), ENO1 (128061881), ENO3 (128064399); enolase 4: ENO4 (128068003).
(6) Phosphoenolpyruvate => Pyruvate. ATP + Pyruvate <=> ADP + Phosphoenolpyruvate (R00200, EC 2.7.1.40). Catalysed by pyruvate kinase: PKM (128054529); pyruvate kinase isozymes R/L: PKLR (128044425).

Urea cycle (module M00029, complete in this genome):
(1) Ammonia => Carbamoyl phosphate. 2 ATP + Ammonia + CO2 + H2O <=> 2 ADP + Orthophosphate + Carbamoyl phosphate (R00149, EC 6.3.4.16). Catalysed by carbamoyl-phosphate synthase (ammonia): CPS1 (128067321).
(2) Carbamoyl phosphate + L-Ornithine => L-Citrulline. Carbamoyl phosphate + L-Ornithine <=> Orthophosphate + L-Citrulline (R01398, EC 2.1.3.3). Catalysed by ornithine carbamoyltransferase: OTC (128070291).
(3) L-Citrulline + L-Aspartate => N-(L-Arginino)succinate. ATP + L-Citrulline + L-Aspartate <=> AMP + Diphosphate + N-(L-Arginino)succinate (R01954, EC 6.3.4.5). Catalysed by argininosuccinate synthase: ASS1 (128055781).
(4) N-(L-Arginino)succinate => L-Arginine + Fumarate. N-(L-Arginino)succinate <=> Fumarate + L-Arginine (R01086, EC 4.3.2.1). Catalysed by argininosuccinate lyase: ASL (128063219).
(5) L-Arginine => L-Ornithine + Urea. L-Arginine + H2O <=> L-Ornithine + Urea (R00551, EC 3.5.3.1). Catalysed by arginase: ARG1 (128053449), ARG2 (128053943).

Pentose phosphate pathway, non-oxidative phase, fructose-6P => ribose-5P (module M00007, complete in this genome):
(1) D-Fructose 6-phosphate + D-Glyceraldehyde 3-phosphate <=> D-Erythrose 4-phosphate + D-Xylulose 5-phosphate (R01067, EC 2.2.1.1). Catalysed by transketolase: TKT (128045036), TKTL2 (128049651), TKTL1 (128070143).
(2) D-Erythrose 4-phosphate + D-Fructose 6-phosphate <=> Sedoheptulose 7-phosphate + D-Glyceraldehyde 3-phosphate. Sedoheptulose 7-phosphate + D-Glyceraldehyde 3-phosphate <=> D-Erythrose 4-phosphate + D-Fructose 6-phosphate (R08575, EC 2.2.1.2). Catalysed by transaldolase: TALDO1 (128068773).
(3) Sedoheptulose 7-phosphate + D-Glyceraldehyde 3-phosphate <=> D-Ribose 5-phosphate + D-Xylulose 5-phosphate (R01641, EC 2.2.1.1). Catalysed by transketolase: TKT, TKTL2, TKTL1.
(4) D-Xylulose 5-phosphate <=> D-Ribulose 5-phosphate. D-Ribulose 5-phosphate <=> D-Xylulose 5-phosphate (R01529, EC 5.1.3.1). Catalysed by ribulose-phosphate 3-epimerase: RPE (128043162).
(5) D-Ribulose 5-phosphate <=> D-Ribose 5-phosphate. D-Ribose 5-phosphate <=> D-Ribulose 5-phosphate (R01056, EC 5.3.1.6). Catalysed by ribose 5-phosphate isomerase A: RPIA (128056182).

Citrate cycle, first carbon oxidation, oxaloacetate => 2-oxoglutarate (module M00010, complete in this genome):
(1) Oxaloacetate + Acetyl-CoA => Citrate. Citrate + CoA <=> Acetyl-CoA + H2O + Oxaloacetate (R00351, EC 2.3.3.1). Catalysed by citrate synthase: CS (128048886).
(2) Citrate => Isocitrate. Citrate <=> cis-Aconitate + H2O (R01325, EC 4.2.1.3). Catalysed by aconitate hydratase: ACO2 (128048437), ACO1 (128052010). Then: Isocitrate <=> cis-Aconitate + H2O (R01900, EC 4.2.1.3). Catalysed by aconitate hydratase: ACO2, ACO1. Alternatively: Citrate <=> Isocitrate (R01324, EC 4.2.1.3). Catalysed by aconitate hydratase: ACO2, ACO1.
(3) Isocitrate => 2-Oxoglutarate. Isocitrate + NADP+ <=> Oxalosuccinate + NADPH + H+ (R01899, EC 1.1.1.42). Catalysed by isocitrate dehydrogenase: IDH2 (128066389), IDH1 (128068843). Then: Oxalosuccinate <=> 2-Oxoglutarate + CO2 (R00268, EC 1.1.1.42). Catalysed by isocitrate dehydrogenase: IDH2, IDH1. Alternatively: Isocitrate + NADP+ <=> 2-Oxoglutarate + CO2 + NADPH + H+ (R00267, EC 1.1.1.42). Catalysed by isocitrate dehydrogenase: IDH2, IDH1. Alternatively: Isocitrate + NAD+ <=> 2-Oxoglutarate + CO2 + NADH + H+ (R00709, EC 1.1.1.41). Catalysed by isocitrate dehydrogenase (NAD+): IDH3B (128058326), IDH3A (128066425), IDH3G (128069752).

Serine biosynthesis, glycerate-3P => serine (module M00020, complete in this genome):
(1) 3-Phospho-D-glycerate <=> 3-Phosphonooxypyruvate. 3-Phospho-D-glycerate + NAD+ <=> 3-Phosphonooxypyruvate + NADH + H+ (R01513, EC 1.1.1.95). Catalysed by D-3-phosphoglycerate dehydrogenase / 2-oxoglutarate reductase: PHGDH (128045235).
(2) 3-Phosphonooxypyruvate <=> O-Phospho-L-serine. O-Phospho-L-serine + 2-Oxoglutarate <=> 3-Phosphonooxypyruvate + L-Glutamate (R04173, EC 2.6.1.52). Catalysed by phosphoserine aminotransferase: PSAT1 (128052444).
(3) O-Phospho-L-serine => L-Serine. O-Phospho-L-serine + H2O <=> L-Serine + Orthophosphate (R00582, EC 3.1.3.3). Catalysed by phosphoserine phosphatase: PSPH (128043169).

Proline biosynthesis, glutamate => proline (module M00015, complete in this genome):
(1) L-Glutamate => L-Glutamyl 5-phosphate. ATP + L-Glutamate <=> ADP + L-Glutamyl 5-phosphate (R00239, EC 2.7.2.11). Catalysed by delta-1-pyrroline-5-carboxylate synthetase: ALDH18A1 (128067675).
(2) L-Glutamyl 5-phosphate => L-Glutamate 5-semialdehyde. L-Glutamate 5-semialdehyde + Orthophosphate + NADP+ <=> L-Glutamyl 5-phosphate + NADPH + H+ (R03313, EC 1.2.1.41). Catalysed by delta-1-pyrroline-5-carboxylate synthetase: ALDH18A1.
(3) L-Glutamate 5-semialdehyde => (S)-1-Pyrroline-5-carboxylate. L-Glutamate 5-semialdehyde <=> (S)-1-Pyrroline-5-carboxylate + H2O (R03314). Non-enzymatic.
(4) (S)-1-Pyrroline-5-carboxylate => L-Proline. L-Proline + NADP+ <=> (S)-1-Pyrroline-5-carboxylate + NADPH + H+ (R01251, EC 1.5.1.2). Catalysed by pyrroline-5-carboxylate reductase: PYCR3 (128059456), PYCR2 (128061461), PYCR1 (128064780).

Cysteine biosynthesis, homocysteine + serine => cysteine (module M00338, complete in this genome):
(1) L-Serine + L-Homocysteine => L-Cystathionine. L-Serine + L-Homocysteine <=> L-Cystathionine + H2O (R01290, EC 4.2.1.22). Catalysed by cystathionine beta-synthase: CBS (128045376).
(2) L-Cystathionine => L-Cysteine. L-Cystathionine + H2O <=> L-Cysteine + Ammonia + 2-Oxobutanoate (R01001, EC 4.4.1.1). Catalysed by cystathionine gamma-lyase: CTH (128045125).

Further reactions:
- 3-Methyl-2-oxobutanoic acid <=> L-Valine. L-Valine + 2-Oxoglutarate <=> 3-Methyl-2-oxobutanoic acid + L-Glutamate (R01214, EC 2.6.1.42). Catalysed by branched-chain amino acid aminotransferase: BCAT1 (128048217), BCAT2 (128062886).
- (S)-3-Methyl-2-oxopentanoic acid <=> L-Isoleucine. L-Isoleucine + 2-Oxoglutarate <=> (S)-3-Methyl-2-oxopentanoic acid + L-Glutamate (R02199, EC 2.6.1.42). Catalysed by branched-chain amino acid aminotransferase: BCAT1, BCAT2.
- L-Homocysteine => L-Methionine. 5-Methyltetrahydrofolate + L-Homocysteine <=> Tetrahydrofolate + L-Methionine (R00946, EC 2.1.1.13). Catalysed by 5-methyltetrahydrofolate--homocysteine methyltransferase: MTR (128049028).
- L-Glutamate => N-Acetyl-L-glutamate. Acetyl-CoA + L-Glutamate <=> CoA + N-Acetyl-L-glutamate (R00259, EC 2.3.1.1). Catalysed by N-acetylglutamate synthase: NAGS (128065286).
- L-Threonine => 2-Oxobutanoate. L-Threonine <=> 2-Oxobutanoate + Ammonia (R00996, EC 4.3.1.19). Catalysed by L-serine/L-threonine ammonia-lyase: SDS (128062365), SDSL (128062468).
- L-Methionine => S-Adenosyl-L-methionine. Orthophosphate + Diphosphate + S-Adenosyl-L-methionine <=> ATP + L-Methionine + H2O (R00177, EC 2.5.1.6). Catalysed by S-adenosylmethionine synthetase: MAT1A (128048686), MAT2B (128050767), MAT2A (128055288).
- N-Acetylornithine => L-Ornithine. N-Acetylornithine + H2O <=> Acetate + L-Ornithine (R00669, EC 3.5.1.14). Catalysed by aminoacylase: ACY1 (128070654).
- D-Fructose 6-phosphate <=> D-Fructose 1,6-bisphosphate. ATP + D-Fructose 6-phosphate <=> ADP + D-Fructose 1,6-bisphosphate (R00756, EC 2.7.1.11). Catalysed by 6-phosphofructokinase 1: PFKM (128047347), PFKL (128055287), PFKP (128058707).
- D-Fructose 1,6-bisphosphate <=> D-Glyceraldehyde 3-phosphate. D-Fructose 1,6-bisphosphate <=> Glycerone phosphate + D-Glyceraldehyde 3-phosphate (R01068, EC 4.1.2.13). Catalysed by fructose-bisphosphate aldolase, class I: ALDOA (128043551), ALDOC (128065117).
- Phenylpyruvate => L-Phenylalanine. L-Phenylalanine + 2-Oxoglutarate <=> Phenylpyruvate + L-Glutamate (R00694, EC 2.6.1.1). Catalysed by aspartate aminotransferase, cytoplasmic: GOT1 (128067694), GOT1L1 (128068394); aspartate aminotransferase, mitochondrial: GOT2 (128063114).
- 3-(4-Hydroxyphenyl)pyruvate => L-Tyrosine. L-Tyrosine + 2-Oxoglutarate <=> 3-(4-Hydroxyphenyl)pyruvate + L-Glutamate (R00734, EC 2.6.1.1). Catalysed by aspartate aminotransferase, cytoplasmic: GOT1, GOT1L1; aspartate aminotransferase, mitochondrial: GOT2.
- D-Ribose 5-phosphate => 5-Phospho-alpha-D-ribose 1-diphosphate. ATP + D-Ribose 5-phosphate <=> AMP + 5-Phospho-alpha-D-ribose 1-diphosphate (R01049, EC 2.7.6.1). Catalysed by ribose-phosphate pyrophosphokinase: PRPS1L1 (128046982), PRPS1 (128069748), PRPS2 (128069939).
- Pyruvate => Oxaloacetate. ATP + Pyruvate + HCO3- <=> ADP + Orthophosphate + Oxaloacetate (R00344, EC 6.4.1.1). Catalysed by pyruvate carboxylase: PC (128068487).
- L-Aspartate <=> Oxaloacetate. L-Aspartate + 2-Oxoglutarate <=> Oxaloacetate + L-Glutamate (R00355, EC 2.6.1.1). Catalysed by aspartate aminotransferase, cytoplasmic: GOT1, GOT1L1; aspartate aminotransferase, mitochondrial: GOT2.
- L-Aspartate => L-Asparagine. ATP + L-Aspartate + L-Glutamine + H2O <=> AMP + Diphosphate + L-Asparagine + L-Glutamate (R00578, EC 6.3.5.4). Catalysed by asparagine synthase (glutamine-hydrolysing): ASNS (128046557).
- L-Glutamate => L-Glutamine. ATP + L-Glutamate + Ammonia <=> ADP + Orthophosphate + L-Glutamine (R00253, EC 6.3.1.2). Catalysed by glutamine synthetase: GLUL (128061599).
- L-Threonine <=> Glycine. L-Threonine <=> Glycine + Acetaldehyde (R00751, EC 4.1.2.48). Catalysed by threonine aldolase: 128065251.
- Glycine <=> L-Serine. 5,10-Methylenetetrahydrofolate + Glycine + H2O <=> Tetrahydrofolate + L-Serine (R00945, EC 2.1.2.1). Catalysed by glycine hydroxymethyltransferase: SHMT2 (128048614), SHMT1 (128064416).
- L-Serine => Pyruvate. L-Serine <=> Pyruvate + Ammonia (R00220, EC 4.3.1.17, 4.3.1.19). Catalysed by L-serine/L-threonine ammonia-lyase: SDS, SDSL.
- 2-Oxoglutarate <=> L-Glutamate. L-Alanine + 2-Oxoglutarate <=> Pyruvate + L-Glutamate (R00258, EC 2.6.1.2). Catalysed by alanine transaminase: GPT (128059325), GPT2 (128062895).
- (S)-1-Pyrroline-5-carboxylate => L-Proline. L-Proline + NAD+ <=> (S)-1-Pyrroline-5-carboxylate + NADH + H+ (R01248, EC 1.5.1.2). Catalysed by pyrroline-5-carboxylate reductase: PYCR3, PYCR2, PYCR1.
- L-Phenylalanine => L-Tyrosine. Tetrahydrobiopterin + L-Phenylalanine + Oxygen <=> Dihydrobiopterin + L-Tyrosine + H2O (R01795, EC 1.14.16.1). Catalysed by phenylalanine-4-hydroxylase: PAH (128048573).
- L-Leucine <=> 4-Methyl-2-oxopentanoate. L-Leucine + 2-Oxoglutarate <=> 4-Methyl-2-oxopentanoate + L-Glutamate (R01090, EC 2.6.1.42). Catalysed by branched-chain amino acid aminotransferase: BCAT1, BCAT2.

Modules complete in this genome:
- Serine biosynthesis, glycerate-3P => serine (M00020)
- Urea cycle (M00029)
- Cysteine biosynthesis, homocysteine + serine => cysteine (M00338)
- Citrate cycle, first carbon oxidation, oxaloacetate => 2-oxoglutarate (M00010)
- Glycolysis, core module involving three-carbon compounds (M00002)
- PRPP biosynthesis, ribose-5P => PRPP (M00005)
- Pentose phosphate pathway, non-oxidative phase, fructose-6P => ribose-5P (M00007)
- Proline biosynthesis, glutamate => proline (M00015)
- Arginine biosynthesis, ornithine => arginine (M00844)
